One subsystem of 203.100 (emmamglass/PATHGENN), a genome-scale metabolic model of Campylobacter rectus: 12 reactions and 12 genes.
The model file names no subsystems; reactions are grouped by the subsystem or pathway that their identifiers have in BiGG, VMH, KEGG or MetaCyc, so a group may be only a fragment of its pathway.
The model names genes by KEGG entries, such as crx:CRECT_2215. These are probably homologs, not this organism's own genes.

1. Imidazole acetaldehyde:NAD+ oxidoreductase, EC 1.2.1.3
   Imidazole acetaldehyde + H2O + NAD <-> 4-Imidazoleacetate + NADH + 2 H+  (cytosol)
   Genes: crx:CRECT_2215

2. Phosphoribosyladenosine Triphosphate:Pyrophosphate Phosphoribosyltransferase, EC 2.4.2.17
   ATP + PRPP -> PPi + H+ + Phosphoribosyl-ATP  (cytosol)
   Genes: crx:CRECT_0442

3. Phosphoribosyl-Atp Pyrophosphatase, EC 3.6.1.31
   Phosphoribosyl-ATP + H2O -> Phosphoribosyl-AMP + PPi + 2 H+  (cytosol)
   Genes: crx:CRECT_2198

4. 1-(5-phospho-D-ribosyl)-AMP 1,6-hydrolase, EC 3.5.4.19
   H2O + Phosphoribosyl-AMP <-> phosphoribosylformiminoaicar-phosphate  (cytosol)
   Genes: crx:CRECT_2198

5. 1-(5-Phosphoribosyl)-5-[(5-Phosphoribosylamino)Methylideneamino]Imidazole-4-Carboxamide Ketol-Isomerase, EC 5.3.1.16
   phosphoribosylformiminoaicar-phosphate <-> phosphoribulosylformimino-AICAR-phosphate  (cytosol)
   Genes: crx:CRECT_1668

6. GLUTAMIDOTRANS-RXN, EC 2.4.2.-, 4.1.3.-, 4.3.2.10
   L-Glutamine + phosphoribulosylformimino-AICAR-phosphate -> D-erythro-imidazol-glycerol-phosphate + AICAR + L-Glutamate + H+  (cytosol)
   Genes: crx:CRECT_0022 or crx:CRECT_1669

7. 5-Amino-2-oxopentanoate:2-oxoglutarate aminotransferase, EC 2.6.1.9
   imidazole acetol-phosphate + L-Glutamate <-> L-histidinol-phosphate + 2-Oxoglutarate  (cytosol)
   Genes: crx:CRECT_2083

8. HISTIDPHOS-RXN, EC 3.1.3.15
   H2O + L-histidinol-phosphate -> L-Histidinol + Phosphate  (cytosol)
   Genes: crx:CRECT_1514

9. Histidinol dehydrogenase, EC 1.1.1.23
   NAD + L-Histidinol <-> NADH + H+ + L-Histidinal  (cytosol)
   Genes: tpi:TREPR_3204 or crx:CRECT_0942

10. Histidinal dehydrogenase, EC 1.1.1.23
   L-Histidinal + H2O + NAD <-> NADH + 2 H+ + L-Histidine  (cytosol)
   Genes: tpi:TREPR_3204 or crx:CRECT_0942

11. L-Histidine Ammonia-Lyase (Urocanate-Forming), EC 4.3.1.3
   L-Histidine -> Urocanate + NH3  (cytosol)
   Genes: crx:CRECT_0386

12. D-erythro-1-(Imidazol-4-yl)glycerol 3-phosphate hydro-lyase, EC 4.2.1.19
   D-erythro-imidazol-glycerol-phosphate -> H2O + imidazole acetol-phosphate  (cytosol)
   Genes: crx:CRECT_1584

Subsystem: Histidine metabolism